1_base (AuReMe/MeneVal): TCA cycle VIII (Chlamydia)
Organism: an organism or community that the file does not name
6 reactions and 30 genes.

- 2-oxoglutarate + coenzyme A + NAD+ => succinyl-CoA + CO2 + NADH in the cytosol. 2-oxoglutarate dehydrogenase complex, encoded by (c0803) or (c0804) or (c0145) or (c5032) or (c5035).
- succinate + coenzyme A + ATP <=> succinyl-CoA + ADP + phosphate in the cytosol. Succinyl-CoA synthetase, encoded by (c0806) or (c0805) or (c5036) or (c5037) or (c0806 and c5037).
- L-aspartate + 2-oxoglutarate <=> oxaloacetate + L-glutamate in the cytosol. Aspartate aminotransferase, encoded by (c2831) or (c1070) or (c2916) or (c1863).
- (S)-malate + NAD+ <=> oxaloacetate + NADH + H+ in the cytosol. NAD-dependent malic enzyme, encoded by (c2751) or (c0885) or (c4396) or (c1912) or (c3991).
- (S)-malate <=> H2O + fumarate in the cytosol. Fumarate hydratase class II, encoded by (c2003) or (c2004) or (c5127).
- an electron-transfer quinone + succinate <=> an electron-transfer quinol + fumarate in the cytosol. Succinate dehydrogenase flavoprotein subunit, encoded by (c5241) or (c5242) or (c0802) or (c0801) or (c0131) or (c0798) or (c5239) or (c0800) or (c5240).

Genes: c0803, c0804, c0145, c5032, c5035, c2831, c1070, c2916, c1863, c2003, c2004, c5127, c2751, c0885, c4396, c1912, c3991, c5241, c5242, c0802, c0801, c0131, c0798, c5239, c0800, c5240, c0806, c0805, c5036, c5037